De Novo Triacylglycerol Biosynthesis TG(18:0/22:4(7Z,10Z,13Z,16Z)/18:4(6Z,9Z,12Z,15Z)) (SMP0018690, PW019565)

Organism: Homo sapiens
Category: Metabolite Pathway / Metabolic

Summary:
A triglyceride (TG, triacylglycerol, TAG, or triacylglyceride) is an ester derived from glycerol and three fatty acids. Triglycerides are the main constituents of body fat in humans and other animals, as well as vegetable fat. They are also present in the blood to enable the bidirectional transference of adipose fat and blood glucose from the liver, and are a major component of human skin oils. (Wikipedia) De novo biosynthesis of triglycerides is also known as the phosphatidic acid pathway, and it is mainly associated with the liver and adipose tissue. All membrane-localized enzymes are coloured dark green in the image. First, dihydroxyacetone phosphate (or glycerone phosphate) from glycolysis is used by the cytosolic enzyme glycerol-3-phosphate dehydrogenase [NAD(+)] to synthesize sn-glycerol 3-phosphate. Second, the mitochondrial outer membrane enzyme glycerol-3-phosphate acyltransferase esterifies an acyl-group to the sn-1 position of sn-glycerol 3-phosphate to form 1-acyl-sn-glycerol 3-phosphate (lysophosphatidic acid or LPA). The next three steps are localized to the endoplasmic reticulum membrane. The enzyme 1-acyl-sn-glycerol-3-phosphate acyltransferase converts LPA into phosphatidic acid (1,2-diacyl-sn-glycerol 3-phosphate) by esterifying an acyl-group to the sn-2 position of the glycerol backbone. Next, magnesium-dependent phosphatidate phosphatase catalyzes the conversion of phosphatidic acid into diacylglycerol. Last, the enzyme diacylglycerol O-acyltransferase synthesizes triacylglycerol from diacylglycerol and a fatty acyl-CoA.

Proteins:
Glycerol-3-phosphate acyltransferase 1, mitochondrial (GPAM, Q9HCL2); Glycerol-3-phosphate dehydrogenase [NAD(+)], cytoplasmic (GPD1, P21695); 1-acyl-sn-glycerol-3-phosphate acyltransferase alpha (AGPAT1, Q99943); Diacylglycerol O-acyltransferase 1 (DGAT1, O75907); Phosphatidate phosphatase LPIN1 (LPIN1, Q14693)

Metabolites:
Adrenoyl-CoA; Coenzyme A; DG(18:0/22:4(7Z,10Z,13Z,16Z)/0:0); Dihydroxyacetone phosphate; Glycerol 3-phosphate; Hydrogen Ion; LPA(18:0/0:0); NAD; NADH; PA(18:0/22:4(7Z,10Z,13Z,16Z)); Phosphate; Stearidonoyl-CoA; Stearoyl-CoA; TG(18:0/22:4(7Z,10Z,13Z,16Z)/18:4(6Z,9Z,12Z,15Z)); Water

Steps:
1. NADH + Dihydroxyacetone phosphate + Hydrogen Ion => NAD + Glycerol 3-phosphate; enzyme: Glycerol-3-phosphate dehydrogenase [NAD(+)], cytoplasmic (GPD1)
2. Stearoyl-CoA + Glycerol 3-phosphate => Coenzyme A + LPA(18:0/0:0); enzyme: Glycerol-3-phosphate acyltransferase 1, mitochondrial (GPAM)
3. LPA(18:0/0:0) + Adrenoyl-CoA => Coenzyme A + PA(18:0/22:4(7Z,10Z,13Z,16Z)); enzyme: 1-acyl-sn-glycerol-3-phosphate acyltransferase alpha (AGPAT1)
4. Water + PA(18:0/22:4(7Z,10Z,13Z,16Z)) => DG(18:0/22:4(7Z,10Z,13Z,16Z)/0:0) + Phosphate; enzyme: Phosphatidate phosphatase LPIN1 (LPIN1)
5. DG(18:0/22:4(7Z,10Z,13Z,16Z)/0:0) + Stearidonoyl-CoA => Coenzyme A + TG(18:0/22:4(7Z,10Z,13Z,16Z)/18:4(6Z,9Z,12Z,15Z)); enzyme: Diacylglycerol O-acyltransferase 1 (DGAT1)

Linked pathways:
Glycolysis via Dihydroxyacetone phosphate

References:
PMID 18238778, PMID 21873652, PMID 16214399, PMID 8944226, PMID 24549054, PMID 7772607, PMID 14702039, PMID 17974005